Cardiolipin Biosynthesis CL(14:1(11Z)/14:1(11Z)/18:1(9Z)/26:1(9Z)) (PW009481)

Organism: Saccharomyces cerevisiae S288C
Source: YMDB

Reactions of these enzymes among the pathway's metabolites
1. PA(14:1(11Z)/14:1(11Z)) + Hydrogen Ion + Cytidine triphosphate => Pyrophosphate + CDP-DG(14:1(11Z)/14:1(11Z)); enzyme: Phosphatidate cytidylyltransferase (CDS1), Phosphatidate cytidylyltransferase, mitochondrial (TAM41)
2. CDP-DG(14:1(11Z)/14:1(11Z)) + Glycerol 3-phosphate => PGP(16:0/16:0) + Hydrogen Ion + Cytidine monophosphate; enzyme: CDP-diacylglycerol--glycerol-3-phosphate 3-phosphatidyltransferase (PGS1)
3. PGP(16:0/16:0) + water => phosphate + PG(16:0/16:0); enzyme: Phosphatidylglycerophosphatase GEP4, mitochondrial (GEP4)
4. PG(16:0/16:0) + CDP-DG(18:1(9Z)/26:1(9Z)) => Cytidine monophosphate + Hydrogen Ion + CL(14:1(11Z)/14:1(11Z)/18:1(9Z)/26:1(9Z)); enzyme: Cardiolipin synthase (CRD1)
5. CL(14:1(11Z)/14:1(11Z)/18:1(9Z)/26:1(9Z)) => 1-MLCL(0:0/16:0/16:0/16:0); enzyme: Cld1p (N1P9W4)
6. 2-MLCL(16:0/16:0/16:0/0:0) => CL(14:1(11Z)/14:1(11Z)/18:1(9Z)/26:1(9Z)); enzyme: Taz1p (N1NWI7)

Proteins
Probable 1-acyl-sn-glycerol-3-phosphate acyltransferase (SLC1, YDL052C, P33333); Glycerol-3-phosphate O-acyltransferase 1 (GPT1, YBL011W, P32784); Glycerol-3-phosphate O-acyltransferase 2 (GPT2, YKR067W, P36148); Lysophospholipid acyltransferase (ALE1, YOR175C, Q08548); CDP-diacylglycerol--glycerol-3-phosphate 3-phosphatidyltransferase (PGS1, YCL004W, P25578); Phosphatidate cytidylyltransferase (CDS1, YBR029C, P38221); Cardiolipin synthase (CRD1, YDL142C, Q07560); Lipase 5 (TGL5, YOR081C, Q12043); Lipase 4 (TGL4, YKR089C, P36165); Phosphatidylglycerophosphatase GEP4, mitochondrial (GEP4, YHR100C, P38812); Taz1p (N1NWI7); Cld1p (N1P9W4); Mitochondrial distribution and morphology protein 35 (MDM35, YKL053C-A, O60200); Mitochondrial distribution and morphology protein 10 (MDM10, YAL010C, P18409); Maintenance of mitochondrial morphology protein 1 (MMM1, YLL006W, P41800); Mitochondrial distribution and morphology protein 34 (MDM34, YGL219C, P53083); Phosphatidate cytidylyltransferase, mitochondrial (TAM41, YGR046W, P53230); Protein UPS1, mitochondrial (UPS1, YLR193C, Q05776); Lysophosphatidic acid:oleoyl-CoA acyltransferase 1 (LOA1, YPR139C, Q06508); Mitochondrial distribution and morphology protein 12 (MDM12, YOL009C, Q92328)

Metabolites
Coenzyme A; Glycerol 3-phosphate; Pyrophosphate; LPA(16:0/0:0); Cytidine triphosphate; Palmityl-CoA; Dihydroxyacetone phosphate; Cytidine monophosphate; NADPH; NADP; hexadec-2-enoyl-CoA; palmitoyl-CoA; hydron; water; phosphate; PA(16:0/16:1(9Z)); CL(14:1(11Z)/14:1(11Z)/18:1(9Z)/26:1(9Z)); 1-MLCL(0:0/16:0/16:0/16:0); 2-MLCL(16:0/16:0/16:0/0:0); CDP-DG(14:1(11Z)/14:1(11Z)); CDP-DG(18:1(9Z)/26:1(9Z)); PA(14:1(11Z)/14:1(11Z)); PGP(16:0/16:0); PG(16:0/16:0); Glycerone phosphate